Cardiolipin Biosynthesis CL(22:5(4Z,7Z,10Z,13Z,16Z)/14:0/22:5(4Z,7Z,10Z,13Z,16Z)/20:5(5Z,8Z,11Z,14Z,17Z)) (SMP0229708)

Organism: Homo sapiens
Category: Metabolite Pathway / Metabolic

Reactions among these elements
1. Dihydroxyacetone phosphate + NADH => Glycerol 3-phosphate + NAD; catalysed by Glycerol-3-phosphate dehydrogenase [NAD(+)], cytoplasmic (GPD1)
2. Osbondoyl-CoA + Glycerol 3-phosphate => Coenzyme A + LysoPA(22:5(4Z,7Z,10Z,13Z,16Z)/0:0); catalysed by Glycerol-3-phosphate acyltransferase (GPAM)

Proteins
Glycerol-3-phosphate dehydrogenase [NAD(+)], cytoplasmic (GPD1, P21695); 1-Acyl-sn-glycerol-3-phosphate acyltransferase epsilon (AGPAT5, Q9NUQ2); Phosphatidate cytidylyltransferase 2 (CDS2, O95674); CDP-diacylglycerol--glycerol-3-phosphate 3-phosphatidyltransferase, mitochondrial (PGS1, Q32NB8); Phosphatidylglycerophosphatase and protein-tyrosine phosphatase 1 (PTPMT1, Q8WUK0); Cardiolipin synthase (CRLS1, Q9UJA2); Glycerol-3-phosphate acyltransferase

Genes in the diagram
GPAM

Metabolites
Coenzyme A; Cytidine monophosphate; Cytidine triphosphate; Dihydroxyacetone phosphate; Glycerol 3-phosphate; Hydrogen Ion; LysoPA(22:5(4Z,7Z,10Z,13Z,16Z)/0:0); NAD; NADH; Osbondoyl-CoA; PA(22:5(4Z,7Z,10Z,13Z,16Z)/14:0); PG(16:0/16:0); Phosphate; Pyrophosphate; Tetradecanoyl-CoA ; Water

Description
Cardiolipin (CL) is an important component of the inner mitochondrial membrane where it constitutes about 20% of the total lipid composition. It is essential for the optimal function of numerous enzymes that are involved in mitochondrial energy metabolism (Wikipedia). Cardiolipin biosynthesis occurs mainly in the mitochondria, but there also exists an alternative synthesis route for CDP-diacylglycerol that takes place in the endoplasmic reticulum. This second route may supplement this pathway. All membrane-localized enzymes are coloured dark green in the image. First, dihydroxyacetone phosphate (or glycerone phosphate) from glycolysis is used by the cytosolic enzyme glycerol-3-phosphate dehydrogenase [NAD(+)] to synthesize sn-glycerol 3-phosphate. Second, the mitochondrial outer membrane enzyme glycerol-3-phosphate acyltransferase esterifies an acyl-group to the sn-1 position of sn-glycerol 3-phosphate to form 1-acyl-sn-glycerol 3-phosphate (lysophosphatidic acid or LPA). Third, the enzyme 1-acyl-sn-glycerol-3-phosphate acyltransferase converts LPA into phosphatidic acid (PA or 1,2-diacyl-sn-glycerol 3-phosphate) by esterifying an acyl-group to the sn-2 position of the glycerol backbone. PA is then transferred to the inner mitochondrial membrane to continue cardiolipin synthesis. Fourth, magnesium-dependent phosphatidate cytidylyltransferase catalyzes the conversion of PA into CDP-diacylglycerol. Fifth, CDP-diacylglycerol--glycerol-3-phosphate 3-phosphatidyltransferase synthesizes phosphatidylglycerophosphate (PGP). Sixth, phosphatidylglycerophosphatase and protein-tyrosine phosphatase dephosphorylates PGP to form phosphatidylglycerol (PG). Last, cardiolipin synthase catalyzes the synthesis of cardiolipin by transferring a phosphatidyl group from a second CDP-diacylglycerol to PG. It requires a divalent metal cation cofactor.

References
PMID 16678169, PMID 21173190, PMID 22409430, PMID 16460752, PMID 24549054, PMID 7772607, PMID 14702039, PMID 17974005